One subsystem of 193567.3 (emmamglass/PATHGENN), a genome-scale metabolic model of Streptococcus pyogenes SSI-1: 41 reactions.
The model file names no subsystems; reactions are grouped by the subsystem or pathway that their identifiers have in BiGG, VMH, KEGG or MetaCyc, so a group may be only a fragment of its pathway.

1. magnesium (Mg+2) transport in/out via proton antiport (periplasm)
   2 H+ [extracellular] + Mg [extracellular] <-> Mg [cytosol] + 2 H+ [cytosol]

2. electrogenic potassium:proton antiport
   2 H+ [extracellular] + K+ [extracellular] <-> 2 H+ [cytosol] + K+ [cytosol]

3. Tetrathionate Reductase
   Tetrathionate [extracellular] + methymenaquinol 7 [extracellular] <-> methylmenaquinone 7 [cytosol] + 2 H2S2O3 [cytosol]

4. Tetrathionate Reductase
   2 H+ [extracellular] + Tetrathionate [extracellular] + mql7 [extracellular] <-> 2 H+ [cytosol] + 2 H2S2O3 [cytosol] + Menaquinone 7 [cytosol]

5. Co(III) Reductase: S. oneidensis
   mql7 [extracellular] + 2 Co3+ [extracellular] <-> Menaquinone 7 [cytosol] + 2 H+ [cytosol] + 2 Co2+ [cytosol]

6. cobalt (Co+2) transport out via proton antiport (periplasm)
   H+ [extracellular] + Co2+ [extracellular] <-> H+ [cytosol] + Co2+ [cytosol]

7. Sulfite Reductase (menaquinone)
   Sulfite [extracellular] + H+ [extracellular] + 3 mql7 [extracellular] <-> 3 H2O [cytosol] + H+ [cytosol] + H2S [cytosol] + 3 Menaquinone 7 [cytosol]

8. Sulfite Reductase (methylmenaquinone)
   Sulfite [extracellular] + 3 methymenaquinol 7 [extracellular] <-> 3 H2O [cytosol] + H2S [cytosol] + 3 methylmenaquinone 7 [cytosol]

9. Manganese oxide reductase
   2 H+ [extracellular] + methymenaquinol 7 [extracellular] + Manganese(IV) oxide [extracellular] <-> Mn2+ [cytosol] + 2 H2O [cytosol] + methylmenaquinone 7 [cytosol]

10. manganese transport in via proton symport, EC 2.A.55.-.-
   Mn2+ [extracellular] + H+ [extracellular] <-> Mn2+ [cytosol] + H+ [cytosol]

11. 3Mop Reversible Trasport
   3MOP [extracellular] <-> 3MOP [cytosol]

12. Mitochondrial thiamine pyrophosphate carrier 1
   TPP [extracellular] <-> TPP [cytosol]

13. Transport of dethiobiotin, mitochondrial
   Dethiobiotin [extracellular] <-> Dethiobiotin [cytosol]

14. Trans-Rxnbwi-115528.Ce
   fe3 [extracellular] <-> fe3 [cytosol]

15. Ferric Iron Updtake (Oxidizing), Plasma Membrane
   O2 [extracellular] + 4 H+ [extracellular] + 4 Fe2+ [extracellular] <-> 2 H2O [cytosol] + 4 fe3 [cytosol]

16. carboxymycobactin-Fe3-loading
   carboxymycobactin-T--R8-carbon--final-carbon-is-carboxyl-group [extracellular] + fe3 [extracellular] <-> iron-III--chelated-carboxymycobactin-T--R8-carbon--final-carbon-is-carboxyl-group [cytosol]

17. Light_rxn_1
   2 NADPH [cytosol] + O2 [cytosol] + 14 H+ [cytosol] -> 2 H2O [extracellular] + 2 NADP [cytosol] + 12 H+ [extracellular]

18. Trans-Rxnbwi-115401.Ce.Maizeexp.So3_So3
   Sulfite [extracellular] <-> Sulfite [cytosol]

19. Intracellular_FADH2_transport
   FADH2 [extracellular] <-> FADH2 [cytosol]

20. calcium (Ca+2) transport out via proton antiport (periplasm), EC 2.A.19.-.-
   Ca2+ [extracellular] + H+ [extracellular] <-> Ca2+ [cytosol] + H+ [cytosol]

21. Na+/Proline-L Symporter
   L-Proline [extracellular] + Na+ [extracellular] <-> L-Proline [cytosol] + Na+ [cytosol]

22. Cotransport of L-leucine and H+
   2 H+ [extracellular] + 2 L-Leucine [extracellular] <-> 2 H+ [cytosol] + 2 L-Leucine [cytosol]

23. D-glucose transport via PEP:Pyr PTS (periplasm)
   D-Glucose [extracellular] + Phosphoenolpyruvate [cytosol] -> Pyruvate [cytosol] + D-glucose-6-phosphate [cytosol]

24. Asparagine/Na+ symporter
   L-Asparagine [extracellular] + Na+ [extracellular] <-> L-Asparagine [cytosol] + Na+ [cytosol]

25. Cotransport of L-alanine and H+
   2 L-Alanine [extracellular] + 2 H+ [extracellular] <-> 2 L-Alanine [cytosol] + 2 H+ [cytosol]

26. L-Valine Transport In Via Sodium Symport
   L-Valine [extracellular] + Na+ [extracellular] <-> L-Valine [cytosol] + Na+ [cytosol]

27. Cotransport of L-glycine and H+
   2 Glycine [extracellular] + 2 H+ [extracellular] <-> 2 Glycine [cytosol] + 2 H+ [cytosol]

28. aspartate-glutamate peroxisomal shuttle
   L-Glutamate [extracellular] + L-Aspartate [extracellular] <-> L-Glutamate [cytosol] + L-Aspartate [cytosol]

29. L-lysine transport via diffusion (extracellular to periplasm)
   L-Lysine [extracellular] <-> L-Lysine [cytosol]

30. Cotransport of L-methionine and H+
   2 L-Methionine [extracellular] + 2 H+ [extracellular] <-> 2 L-Methionine [cytosol] + 2 H+ [cytosol]

31. Cotransport of L-phenylalanine and H+
   2 L-Phenylalanine [extracellular] + 2 H+ [extracellular] <-> 2 L-Phenylalanine [cytosol] + 2 H+ [cytosol]

32. O2 Transport (Diffusion), Nucleus
   O2 [extracellular] <-> O2 [cytosol]

33. L-Isoleucine Transport In Via Sodium Symport
   L-Isoleucine [extracellular] + Na+ [extracellular] <-> L-Isoleucine [cytosol] + Na+ [cytosol]

34. L-threonine  via sodium symport (periplasm)
   L-Threonine [extracellular] + Na+ [extracellular] <-> L-Threonine [cytosol] + Na+ [cytosol]

35. Trans-Rxnbwi-115637.Ce.Maizeexp.Trp_Trp, EC 2.A.3.1.-
   L-Tryptophan [extracellular] + H+ [extracellular] <-> L-Tryptophan [cytosol] + H+ [cytosol]

36. Cotransport of L-cysteine and H+
   2 H+ [extracellular] + 2 L-Cysteine [extracellular] <-> 2 H+ [cytosol] + 2 L-Cysteine [cytosol]

37. Chloride/Proton Antiport
   2 Cl- [extracellular] + H+ [extracellular] <-> H+ [cytosol] + 2 Cl- [cytosol]

38. Cotransport of L-histidine and H+
   2 H+ [extracellular] + 2 L-Histidine [extracellular] <-> 2 H+ [cytosol] + 2 L-Histidine [cytosol]

39. Cotransport of L-serine and H+
   2 L-Serine [extracellular] + 2 H+ [extracellular] <-> 2 L-Serine [cytosol] + 2 H+ [cytosol]

40. sodium independent glutamine/arginine exchange
   L-Arginine [extracellular] + L-Glutamine [extracellular] <-> L-Arginine [cytosol] + L-Glutamine [cytosol]

41. Trans-Rxnbwi-115637.Ce.Maizeexp.Tyr_Tyr, EC 2.A.3.1.-
   L-Tyrosine [extracellular] + H+ [extracellular] <-> H+ [cytosol] + L-Tyrosine [cytosol]

Subsystem: Transport